One subsystem of Model Exported from COBRA Toolbox (emilpaulitz/PCM), a genome-scale metabolic model of an organism or community that the file does not name: 6 reactions and 9 genes.

1. 1-deoxy-D-xylulose-5-phosphate_isomeroreductase, EC 1.1.1.267
   NADP+ + 2-C-Methyl-D-erythritol_4-phosphate ⇌ NADPH + H+, proton + 1-Deoxy-D-xylulose_5-phosphate  (chloroplast)
   Genes: EZV62_022801
   KEGG R05688

2. 1-deoxy-D-xylulose-5-phosphate_synthase, EC 2.2.1.7
   Pyruvate + H+, proton + Glyceraldehyde 3-phosphate → CO2, carbon dioxide + 1-Deoxy-D-xylulose_5-phosphate  (chloroplast)
   Genes: EZV62_000399 or EZV62_012318 or EZV62_014642 or lcl_VAHF01000001.1_prot_TXG71820.1_399 or lcl_VAHF01000006.1_prot_TXG59699.1_485
   KEGG R05636

3. 2-C-methyl-D-erythritol 4-phosphate cytidylyltransferase, EC 2.7.7.60
   Cytidine triphosphate + H+, proton + 2-C-Methyl-D-erythritol_4-phosphate ⇌ Diphosphate, Pyrophosphate + 4-Cytidine_5-diphospho-2-C-methyl-D-erythritol  (chloroplast)
   KEGG R05633

4. CDP-ME_kinase, EC 2.7.1.148
   Adenosine 5-triphosphate + 4-Cytidine_5-diphospho-2-C-methyl-D-erythritol → Adenosine 5-diphosphate + H+, proton + 2-Phospho-4-cytidine_5-diphospho-2-C-methyl-D-erythritol  (chloroplast)
   Genes: EZV62_001942
   KEGG R05634

5. (E)-4-hydroxy-3-methylbut-2-enyl-diphosphate synthase, EC 1.17.7.1
   H+, proton + 2 Reduced ferredoxin + 2-C-Methyl-D-erythritol 2 4-cyclodiphosphate → H2O, water + 2 Oxidized ferredoxin + [PR0101] 1-Hydroxy-2-methyl-2-butenyl_4-diphosphate  (chloroplast)
   Genes: EZV62_002437 or lcl_VAHF01000001.1_prot_TXG73858.1_2437
   KEGG R08689

6. dimethylallyltranstransferase_d0, EC 2.5.1.1
   [PR0101] Isopentenyl_diphosphate + Dimethylallyl_diphosphate → Diphosphate, Pyrophosphate + Geranyl_diphosphate  (chloroplast)
   KEGG R01658

Subsystem: terpenoid backbone biosynthesis, MEP/DOXP pathway